Pathway: Streptomycin biosynthesis - Flavobacterium psychrophilum Z2
KEGG pathway fpsz00521
Organism: Flavobacterium psychrophilum Z2 (Prokaryotes > Bacteria > Bacteroidota > Flavobacterium)
Derived from the reference map by orthology, which does not show that the pathway is active here.
Class: Metabolism > Biosynthesis of other secondary metabolites

[dTDP-L-Rha biosynthesis, Glc-1P => dTDP-L-Rha (module M00793, complete in this genome)]
Step 1: D-Glucose 1-phosphate => dTDP-glucose. dTTP + D-Glucose 1-phosphate <=> Diphosphate + dTDP-glucose (R02328, EC 2.7.7.24). Catalysed by glucose-1-phosphate thymidylyltransferase: AMR72_09920, AMR72_13855.
Step 2: dTDP-glucose => dTDP-4-oxo-6-deoxy-D-glucose. dTDP-glucose <=> dTDP-4-oxo-6-deoxy-D-glucose + H2O (R06513, EC 4.2.1.46). Catalysed by dTDP-glucose 4,6-dehydratase: AMR72_10060, AMR72_13840.
Step 3: dTDP-4-oxo-6-deoxy-D-glucose <=> dTDP-4-dehydro-beta-L-rhamnose (R06514, EC 5.1.3.13). Catalysed by dTDP-4-dehydrorhamnose 3,5-epimerase: AMR72_13845.
Step 4: dTDP-4-dehydro-beta-L-rhamnose => dTDP-L-rhamnose. dTDP-L-rhamnose + NADP+ <=> dTDP-4-dehydro-beta-L-rhamnose + NADPH + H+ (R02777, EC 1.1.1.133). Catalysed by dTDP-4-dehydrorhamnose reductase: AMR72_13850.

[Further reactions]
D-Glucose 1-phosphate <=> D-Glucose 6-phosphate (R08639, EC 5.4.2.2). Catalysed by phosphoglucomutase: AMR72_05530.

[Modules complete in this genome]
dTDP-L-Rha biosynthesis, Glc-1P => dTDP-L-Rha (M00793)
